KBase model GCF_000237145.1: Amino sugar and nucleotide sugar metabolism
Organism: Actinoplanes sp. SE50/110
13 reactions and 28 genes.
The model file names no subsystems; reactions are grouped by the subsystem or pathway that their identifiers have in BiGG, VMH, KEGG or MetaCyc, so a group may be only a fragment of its pathway.

- H2O + N-Acetyl-D-glucosamine 6-phosphate ⇌ Acetate + D-Glucosamine phosphate in the cytosol. N-Acetyl-D-glucosamine-6-phosphate amidohydrolase (EC 3.5.1.25), encoded by ACPL_RS39130.
- H2O + D-Glucosamine phosphate → NH3 + D-fructose-6-phosphate in the cytosol. D-glucosamine-6-phosphate aminohydrolase (ketol isomerizing) (EC 3.5.99.6), encoded by ACPL_RS39120 and ACPL_RS36960.
- D-Glucosamine1-phosphate ⇌ D-Glucosamine phosphate in the cytosol. D-Glucosamine 1-phosphate 1,6-phosphomutase (EC 5.4.2.10), encoded by ACPL_RS03655.
- NADP + UDP-MurNAc ⇌ NADPH + H+ + UDP-N-acetylglucosamine enolpyruvate in the cytosol. UDP-N-acetylmuramate:NADP+ oxidoreductase (EC 1.1.1.158, 1.3.1.98), encoded by ACPL_RS38825.
- UDP-N-acetylglucosamine + Phosphoenolpyruvate ⇌ Phosphate + UDP-N-acetylglucosamine enolpyruvate in the cytosol. Phosphoenolpyruvate:UDP-N-acetyl-D-glucosamine 1-carboxyvinyl-transferase (EC 2.5.1.7), encoded by ACPL_RS07640 and ACPL_RS36340.
- H2O + Chitobiose → 2 N-Acetyl-D-glucosamine in the cytosol. chitobiose N-acetylglucosaminohydrolase (EC 3.2.1.52), encoded by ACPL_RS05675 and ACPL_RS24065 and ACPL_RS31685 and ACPL_RS07070 and ACPL_RS31980 and ACPL_RS36195.
- N-Acetyl-D-glucosamine ⇌ N-Acetyl-D-mannosamine in the cytosol. N-acetyl-D-glucosamine 2-epimerase (EC 2.7.1.59, 5.1.3.8), encoded by ACPL_RS18605.
- Acetyl-CoA + D-Glucosamine1-phosphate → CoA + H+ + N-Acetyl-D-glucosamine1-phosphate in the cytosol. Acetyl-CoA:D-glucosamine-1-phosphate N-acetyltransferase (EC 2.3.1.157), encoded by ACPL_RS15035 and ACPL_RS38080.
- UTP + N-Acetyl-D-glucosamine1-phosphate ⇌ PPi + UDP-N-acetylglucosamine in the cytosol. UTP:N-acetyl-alpha-D-glucosamine-1-phosphate uridylyltransferase (EC 2.7.7.23), encoded by ACPL_RS15035 and ACPL_RS38080.
- H2O + UDP-N-acetylglucosamine → UDP + N-Acetyl-D-mannosamine in the cytosol. UDP-N-acetyl-D-glucosamine 2-epimerase (EC 3.2.1.183, 5.1.3.14), encoded by ACPL_RS39930.
- UDP-N-acetylglucosamine ⇌ UDP-N-acetyl-D-galactosamine in the cytosol. UDP-N-acetyl-D-glucosamine 4-epimerase (EC 5.1.3.2, 5.1.3.7), encoded by ACPL_RS38025 and ACPL_RS34315 and ACPL_RS17340 and ACPL_RS15505 and ACPL_RS15435 and ACPL_RS26755 and ACPL_RS01220 and ACPL_RS02615 and ACPL_RS15045 and ACPL_RS22780.
- UDP-N-acetylglucosamine ⇌ UDP-N-acetyl-D-mannosamine in the cytosol. UDP-N-acetyl-D-glucosamine 2-epimerase (EC 5.1.3.14), encoded by ACPL_RS39930.
- H2O + 2 NAD + UDP-N-acetyl-D-mannosamine ⇌ 2 NADH + 3 H+ + UDP-N-acetyl-D-mannosaminouronate in the cytosol. UDP-N-acetyl-D-mannosamine:NAD+ 1-oxidoreductase (EC 1.1.1.-, 1.1.1.336), encoded by ACPL_RS42165.

Genes: ACPL_RS39930, ACPL_RS38025, ACPL_RS34315, ACPL_RS17340, ACPL_RS15505, ACPL_RS15435, ACPL_RS26755, ACPL_RS01220, ACPL_RS02615, ACPL_RS15045, ACPL_RS22780, ACPL_RS39130, ACPL_RS42165, ACPL_RS39120, ACPL_RS36960, ACPL_RS38825, ACPL_RS07640, ACPL_RS36340, ACPL_RS05675, ACPL_RS24065, ACPL_RS31685, ACPL_RS07070, ACPL_RS31980, ACPL_RS36195, ACPL_RS15035, ACPL_RS38080, ACPL_RS18605, ACPL_RS03655